# Metabolic pathways - Endosymbiont of Bathymodiolus septemdierum (part 4 of 5)
KEGG pathway ebh01100
Organism: Endosymbiont of Bathymodiolus septemdierum (Prokaryotes > Bacteria > other Gammaproteobacteria > unclassified Gammaproteobacteria)
Genes are placed on KEGG's reference pathway by orthology. The organism may not use every step.

[Adenine ribonucleotide biosynthesis, IMP => ADP,ATP (module M00049, partly present)]
1) IMP <=> N6-(1,2-Dicarboxyethyl)-AMP. GTP + IMP + L-Aspartate <=> GDP + Orthophosphate + N6-(1,2-Dicarboxyethyl)-AMP (R01135, EC 6.3.4.4). Catalysed by adenylosuccinate synthase: purA (BSEPE_0743).
2) N6-(1,2-Dicarboxyethyl)-AMP <=> AMP. N6-(1,2-Dicarboxyethyl)-AMP <=> Fumarate + AMP (R01083, EC 4.3.2.2). Catalysed by adenylosuccinate lyase: purB.
3) AMP <=> ADP. ATP + AMP <=> 2 ADP (R00127, EC 2.7.4.3). Catalysed by adenylate kinase: adk (BSEPE_1472).
4) ADP <=> ATP. Reaction R00331. No gene is listed for this step.

[Pyrimidine ribonucleotide biosynthesis, UMP => UDP/UTP,CDP/CTP (module M00052, partly present)]
1) UMP <=> UDP. ATP + UMP <=> ADP + UDP (R00158, EC 2.7.4.22). Catalysed by uridylate kinase: pyrH (BSEPE_0383).
2) UDP <=> UTP. Reaction R00156. No gene is listed for this step.
3) UTP <=> CTP. ATP + UTP + Ammonia <=> ADP + Orthophosphate + CTP (R00571, EC 6.3.4.2). Catalysed by CTP synthase: pyrG (BSEPE_0491). Alternatively: ATP + UTP + L-Glutamine + H2O <=> ADP + Orthophosphate + CTP + L-Glutamate (R00573, EC 6.3.4.2). Catalysed by CTP synthase: pyrG.
4) CTP <=> CDP. Reaction R00570. No gene is listed for this step.

[C1-unit interconversion, prokaryotes (module M00140, partly present)]
1) Tetrahydrofolate <=> 5,10-Methylenetetrahydrofolate. Reaction R00945 (glyA), as in step 6 of module M00532.
2) 5,10-Methylenetetrahydrofolate <=> 5,10-Methenyltetrahydrofolate. 5,10-Methylenetetrahydrofolate + NADP+ <=> 5,10-Methenyltetrahydrofolate + NADPH (R01220, EC 1.5.1.5). Catalysed by methylenetetrahydrofolate dehydrogenase (NADP+) / methenyltetrahydrofolate cyclohydrolase: folD (BSEPE_1227).
3) 5,10-Methenyltetrahydrofolate <=> 10-Formyltetrahydrofolate. 5,10-Methenyltetrahydrofolate + H2O <=> 10-Formyltetrahydrofolate + H+ (R01655, EC 3.5.4.9). Catalysed by methylenetetrahydrofolate dehydrogenase (NADP+) / methenyltetrahydrofolate cyclohydrolase: folD.
4) 10-Formyltetrahydrofolate <=> Tetrahydrofolate. Reaction R00943. No gene is listed for this step.

[Isoleucine biosynthesis, pyruvate => 2-oxobutanoate (module M00535, partly present)]
1) Pyruvate <=> (R)-2-Methylmalate. Reaction R07399. No gene is listed for this step.
2) (R)-2-Methylmalate <=> 2-Methylmaleate. (R)-2-Methylmalate <=> 2-Methylmaleate + H2O (R03896, EC 4.2.1.35). Catalysed by 3-isopropylmalate/(R)-2-methylmalate dehydratase large subunit: leuC; 3-isopropylmalate/(R)-2-methylmalate dehydratase small subunit: leuD.
3) 2-Methylmaleate <=> D-erythro-3-Methylmalate. 2-Methylmaleate + H2O <=> D-erythro-3-Methylmalate (R03898, EC 4.2.1.35). Catalysed by 3-isopropylmalate/(R)-2-methylmalate dehydratase large subunit: leuC; 3-isopropylmalate/(R)-2-methylmalate dehydratase small subunit: leuD.
4) D-erythro-3-Methylmalate <=> 2-Oxobutanoate. 2-Oxobutanoate + CO2 + NADH + H+ <=> D-erythro-3-Methylmalate + NAD+ (R00994, EC 1.1.1.85). Catalysed by 3-isopropylmalate dehydrogenase: leuB.

[dTDP-L-Rha biosynthesis, Glc-1P => dTDP-L-Rha (module M00793, partly present)]
1) D-Glucose 1-phosphate <=> dTDP-glucose. dTTP + D-Glucose 1-phosphate <=> Diphosphate + dTDP-glucose (R02328, EC 2.7.7.24). Catalysed by glucose-1-phosphate thymidylyltransferase: rfbA (BSEPE_0838).
2) dTDP-glucose <=> dTDP-4-oxo-6-deoxy-D-glucose. dTDP-glucose <=> dTDP-4-oxo-6-deoxy-D-glucose + H2O (R06513, EC 4.2.1.46). Catalysed by dTDP-glucose 4,6-dehydratase: rfbB (BSEPE_0841).
3) dTDP-4-oxo-6-deoxy-D-glucose <=> dTDP-4-dehydro-beta-L-rhamnose (R06514, EC 5.1.3.13). Catalysed by dTDP-4-dehydrorhamnose 3,5-epimerase: rfbC (BSEPE_0839).
4) dTDP-4-dehydro-beta-L-rhamnose <=> dTDP-L-rhamnose. Reaction R02777. No gene is listed for this step.

[Pyrimidine deoxyribonucleotide biosynthesis, UDP => dTTP (module M00938, partly present)]
1) UDP <=> dUDP. Reaction R02018 (nrdA, nrdB), as in step 7 of module M00053.
2) dUDP <=> dUTP. Reaction R02331. No gene is listed for this step.
3) dUTP <=> dUMP. Reaction R02100. No gene is listed for this step.
4) dUMP <=> dTMP. dUMP + 5,10-Methylenetetrahydrofolate <=> Dihydrofolate + dTMP (R02101, EC 2.1.1.45). Catalysed by thymidylate synthase: thyA (BSEPE_0791).
5) dTMP <=> dTDP. ATP + dTMP <=> ADP + dTDP (R02094, EC 2.7.4.9). Catalysed by dTMP kinase: tmk (BSEPE_0339).
6) dTDP <=> dTTP. Reaction R02093. No gene is listed for this step.

[Thiamine salvage pathway, HMP/HET => TMP (module M00899, partly present)]
1) 5-(2-Hydroxyethyl)-4-methylthiazole <=> 4-Methyl-5-(2-phosphooxyethyl)thiazole. Reaction R04448. No gene is listed for this step.
2) New starting compound: 4-Amino-5-hydroxymethyl-2-methylpyrimidine <=> 4-Amino-2-methyl-5-(phosphooxymethyl)pyrimidine. ATP + 4-Amino-5-hydroxymethyl-2-methylpyrimidine <=> ADP + 4-Amino-2-methyl-5-(phosphooxymethyl)pyrimidine (R03471, EC 2.7.1.49). Catalysed by hydroxymethylpyrimidine/phosphomethylpyrimidine kinase: thiD.
3) 4-Amino-2-methyl-5-(phosphooxymethyl)pyrimidine <=> 4-Amino-5-hydroxymethyl-2-methylpyrimidine diphosphate. Reaction R04509 (thiD), as in step 7 of module M00895.
4) 4-Amino-5-hydroxymethyl-2-methylpyrimidine diphosphate + 4-Methyl-5-(2-phosphooxyethyl)thiazole <=> Thiamin monophosphate. 4-Amino-5-hydroxymethyl-2-methylpyrimidine diphosphate + 4-Methyl-5-(2-phosphooxyethyl)thiazole <=> Diphosphate + Thiamin monophosphate (R03223, EC 2.5.1.3). Catalysed by thiamine-phosphate pyrophosphorylase: thiE.

[C10-C20 isoprenoid biosynthesis, bacteria (module M00364, partly present)]
1) Dimethylallyl diphosphate + Isopentenyl diphosphate <=> Geranyl diphosphate. Dimethylallyl diphosphate + Isopentenyl diphosphate <=> Diphosphate + Geranyl diphosphate (R01658, EC 2.5.1.1). Catalysed by farnesyl diphosphate synthase: ispA (BSEPE_0732).
2) Geranyl diphosphate + Isopentenyl diphosphate <=> trans,trans-Farnesyl diphosphate. Geranyl diphosphate + Isopentenyl diphosphate <=> Diphosphate + trans,trans-Farnesyl diphosphate (R02003, EC 2.5.1.10). Catalysed by farnesyl diphosphate synthase: ispA.
3) trans,trans-Farnesyl diphosphate + Isopentenyl diphosphate <=> Geranylgeranyl diphosphate. Reaction R02061. No gene is listed for this step.

[UDP-Glc biosynthesis, Glc => UDP-Glc (module M00549, partly present)]
1) alpha-D-Glucose <=> alpha-D-Glucose 6-phosphate. Reaction R01786 or R02189. No gene is listed for this step.
2) alpha-D-Glucose 6-phosphate <=> D-Glucose 1-phosphate. D-Glucose 1-phosphate <=> alpha-D-Glucose 6-phosphate (R00959, EC 5.4.2.2). Catalysed by phosphomannomutase / phosphoglucomutase: pmm-.
3) D-Glucose 1-phosphate <=> UDP-glucose. UTP + D-Glucose 1-phosphate <=> Diphosphate + UDP-glucose (R00289, EC 2.7.7.9). Catalysed by UTP--glucose-1-phosphate uridylyltransferase: galU (BSEPE_1282).

[Dissimilatory nitrate reduction, nitrate => ammonia (module M00530, partly present)]
1) Nitrate <=> Nitrite. Nitrite + Acceptor + H2O <=> Nitrate + Reduced acceptor (R00798, EC 1.7.99.-). Catalysed by nitrate reductase / nitrite oxidoreductase, alpha subunit: narG (BSEPE_0084); nitrate reductase / nitrite oxidoreductase, beta subunit: narH (BSEPE_0083); nitrate reductase gamma subunit: narI (BSEPE_0081). Alternatively: Nitrate + Hydroquinone <=> Nitrite + Quinone + H2O (R09497, EC 1.7.5.1). Catalysed by nitrate reductase / nitrite oxidoreductase, alpha subunit: narG; nitrate reductase / nitrite oxidoreductase, beta subunit: narH; nitrate reductase gamma subunit: narI.
2) Nitrite <=> Ammonia. Reaction R00787 or R05712. No gene is listed for this step.

[Guanine ribonucleotide degradation, GMP => Urate (module M00959, partly present)]
1) GMP <=> Guanosine. GMP + H2O <=> Guanosine + Orthophosphate (R01227, EC 3.1.3.5). Catalysed by 5'-nucleotidase: BSEPE_0496; 5'/3'-nucleotidase: surE.
2) Guanosine <=> Guanine. Guanosine + Orthophosphate <=> Guanine + alpha-D-Ribose 1-phosphate (R02147, EC 2.4.2.1). Catalysed by purine-nucleoside/S-methyl-5'-thioadenosine phosphorylase / adenosine deaminase: yfiH; purine/pyrimidine-nucleoside phosphorylase: BSEPE_0330.
3) Guanine <=> Xanthine. Reaction R01676. No gene is listed for this step.
4) Xanthine <=> Urate. Reaction R02103 or R02107. No gene is listed for this step.

[Further reactions]
* 3-Oxopropanoate <=> 3-Hydroxypropanoate. 3-Hydroxypropanoate + NADP+ <=> 3-Oxopropanoate + NADPH + H+ (R09289, EC 1.1.1.-). Catalysed by 3-hydroxypropanoate dehydrogenase: rutE (BSEPE_1188).
* 2-Oxoglutarate <=> L-Glutamate. L-Glutamate + NADP+ + H2O <=> 2-Oxoglutarate + Ammonia + NADPH + H+ (R00248, EC 1.4.1.13). Catalysed by glutamate synthase (NADPH) large chain: gltB (BSEPE_1452); glutamate synthase (NADPH) small chain: gltD (BSEPE_1262).
* 5'-Methylthioadenosine <=> S-Methyl-5-thio-D-ribose 1-phosphate. 5'-Methylthioadenosine + Orthophosphate <=> Adenine + S-Methyl-5-thio-D-ribose 1-phosphate (R01402, EC 2.4.2.28). Catalysed by purine-nucleoside/S-methyl-5'-thioadenosine phosphorylase / adenosine deaminase: yfiH.
* Cobyrinate <=> Cob(II)yrinate a,c diamide. Cobyrinate + 2 L-Glutamine + 2 ATP + 2 H2O <=> Cob(II)yrinate a,c diamide + 2 L-Glutamate + 2 ADP + 2 Orthophosphate (R05815, EC 6.3.5.11). Catalysed by cobyrinic acid a,c-diamide synthase: dsrN (BSEPE_1249).
* Hydrogenobyrinate <=> Hydrogenobyrinate a,c diamide. Hydrogenobyrinate + 2 L-Glutamine + 2 ATP + 2 H2O <=> Hydrogenobyrinate a,c diamide + 2 Orthophosphate + 2 L-Glutamate + 2 ADP (R05224, EC 6.3.5.9). Catalysed by cobyrinic acid a,c-diamide synthase: dsrN.
* alpha-D-Glucose 6-phosphate <=> beta-D-Glucose 6-phosphate (R02739, EC 5.3.1.9). Catalysed by glucose-6-phosphate isomerase: pgi.
* Uridine <=> alpha-D-Ribose 1-phosphate. Uridine + Orthophosphate <=> Uracil + alpha-D-Ribose 1-phosphate (R01876, EC 2.4.2.2). Catalysed by purine/pyrimidine-nucleoside phosphorylase: BSEPE_0330.
* Demethylmenaquinol <=> Menaquinol. Demethylmenaquinol + S-Adenosyl-L-methionine <=> Menaquinol + S-Adenosyl-L-homocysteine (R09736, EC 2.1.1.163). Catalysed by demethylmenaquinone methyltransferase / 2-methoxy-6-polyprenyl-1,4-benzoquinol methylase: ubiE.
* Cob(II)yrinate a,c diamide <=> Adenosyl cobyrinate a,c diamide. 2 ATP + 2 Cob(II)yrinate a,c diamide + [Reduced NADPH---hemoprotein reductase] <=> 2 Triphosphate + 2 Adenosyl cobyrinate a,c diamide + [Oxidized NADPH---hemoprotein reductase] (R12184, EC 2.5.1.17). Catalysed by cob(I)alamin adenosyltransferase: cobO (BSEPE_0764).
* N1-(5-Phospho-alpha-D-ribosyl)-5,6-dimethylbenzimidazole <=> alpha-Ribazole. N1-(5-Phospho-alpha-D-ribosyl)-5,6-dimethylbenzimidazole + H2O <=> alpha-Ribazole + Orthophosphate (R04594, EC 3.1.3.73). Catalysed by alpha-ribazole phosphatase: gpmB (BSEPE_0207).
* Coproporphyrin III <=> Fe-coproporphyrin III. Fe-coproporphyrin III + 2 H+ <=> Coproporphyrin III + Fe2+ (R11329, EC 4.99.1.9). Catalysed by protoporphyrin/coproporphyrin ferrochelatase: hemH.
* Oxaloacetate + Propanoyl-CoA <=> 2-Methylcitrate. 2-Methylcitrate + CoA <=> Propanoyl-CoA + Oxaloacetate + H2O (R00931, EC 2.3.3.5). Catalysed by 2-methylcitrate synthase: gltA.
* (Z)-But-2-ene-1,2,3-tricarboxylate <=> (2S,3R)-3-Hydroxybutane-1,2,3-tricarboxylate. (2S,3R)-3-Hydroxybutane-1,2,3-tricarboxylate <=> (Z)-But-2-ene-1,2,3-tricarboxylate + H2O (R04425, EC 4.2.1.99). Catalysed by aconitate hydratase 2 / 2-methylisocitrate dehydratase: acnB.
* L-Leucine <=> 4-Methyl-2-oxopentanoate. L-Leucine + 2-Oxoglutarate <=> 4-Methyl-2-oxopentanoate + L-Glutamate (R01090, EC 2.6.1.42). Catalysed by branched-chain amino acid aminotransferase: ilvE.
* Oxaloacetate <=> L-Aspartate. L-Aspartate + 2-Oxoglutarate <=> Oxaloacetate + L-Glutamate (R00355, EC 2.6.1.1). Catalysed by aspartate aminotransferase: aspB.
* Anthraniloyl-CoA <=> 2-Methylquinolin-4-ol. Anthraniloyl-CoA + 2 Malonyl-CoA <=> 2-Methylquinolin-4-ol + 3 CO2 + 3 CoA (R12049, EC 2.3.1.-). Catalysed by acyl carrier protein: BSEPE_1347.
* Indoleglycerol phosphate <=> Indole. Indoleglycerol phosphate <=> Indole + D-Glyceraldehyde 3-phosphate (R02340, EC 4.2.1.20). Catalysed by tryptophan synthase alpha chain: trpA; tryptophan synthase beta chain: trpB.
* Acetate <=> Acetyl-CoA. ATP + Acetate + CoA <=> AMP + Diphosphate + Acetyl-CoA (R00235, EC 6.2.1.1). Catalysed by acetyl-CoA synthetase: acs (BSEPE_0979).
* 5,10-Methylenetetrahydrofolate <=> 5-Methyltetrahydrofolate. 5-Methyltetrahydrofolate + NAD+ <=> 5,10-Methylenetetrahydrofolate + NADH + H+ (R07168, EC 1.5.1.54). Catalysed by methylenetetrahydrofolate reductase (NADH): metF (BSEPE_1242).
* Thiamin monophosphate <=> Thiamine. Thiamin monophosphate + H2O <=> Thiamine + Orthophosphate (R02135, EC 3.1.3.100). Catalysed by ribosome biogenesis GTPase / thiamine phosphate phosphatase: rsgA (BSEPE_0845).
* L-Threonine <=> 2-Oxobutanoate. L-Threonine <=> 2-Oxobutanoate + Ammonia (R00996, EC 4.3.1.19). Catalysed by threonine dehydratase: tdcB (BSEPE_0757).
* 7,8-Dihydroneopterin 3'-triphosphate <=> 6-Pyruvoyltetrahydropterin. 7,8-Dihydroneopterin 3'-triphosphate <=> 6-Pyruvoyltetrahydropterin + Triphosphate (R04286, EC 4.2.3.12). Catalysed by 6-pyruvoyltetrahydropterin/6-carboxytetrahydropterin synthase: queD.
* L-Serine <=> O-Acetyl-L-serine. L-Serine + Acetyl-CoA <=> O-Acetyl-L-serine + CoA (R00586, EC 2.3.1.30). Catalysed by serine O-acetyltransferase: cysE (BSEPE_0926).
* Ammonia <=> L-Glutamine. ATP + L-Glutamate + Ammonia <=> ADP + Orthophosphate + L-Glutamine (R00253, EC 6.3.1.2). Catalysed by glutamine synthetase: glnA (BSEPE_0957).
* Sedoheptulose 7-phosphate <=> D-glycero-beta-D-manno-Heptose 7-phosphate (R05645, EC 5.3.1.28). Catalysed by D-sedoheptulose 7-phosphate isomerase: gmhA (BSEPE_0243).
* O-Phospho-L-homoserine <=> L-Threonine. O-Phospho-L-homoserine + H2O <=> L-Threonine + Orthophosphate (R01466, EC 4.2.3.1). Catalysed by threonine synthase: thrC (BSEPE_1128).
* 1-Dephospho-KDO2-lipid A <=> 1-PEtN-KDO2-lipid A. Phosphatidylethanolamine + 1-Dephospho-KDO2-lipid A <=> Diacylglycerol + 1-PEtN-KDO2-lipid A (R12202, EC 2.7.8.43). Catalysed by lipid A ethanolaminephosphotransferase: eptA (BSEPE_0836).
* L-Serine <=> Pyruvate. L-Serine <=> Pyruvate + Ammonia (R00220, EC 4.3.1.19). Catalysed by threonine dehydratase: tdcB.
* 8-Amino-7-(carboxyamino)nonanoate <=> Dethiobiotin. 8-Amino-7-(carboxyamino)nonanoate + ATP <=> Dethiobiotin + ADP + Orthophosphate (R12934, EC 6.3.3.3). Catalysed by dethiobiotin synthetase: bioD.
* CDP-4-dehydro-6-deoxy-D-glucose <=> CDP-4-dehydro-3,6-dideoxy-D-glucose. CDP-4-dehydro-3,6-dideoxy-D-glucose + NAD+ + H2O <=> CDP-4-dehydro-6-deoxy-D-glucose + NADH + H+ (R03391, EC 1.17.1.1). Catalysed by CDP-4-dehydro-6-deoxyglucose reductase, E3: BSEPE_0870, BSEPE_1118.
* CDP-4-dehydro-6-deoxy-D-glucose <=> CDP-4-dehydro-3,6-dideoxy-D-glucose. CDP-4-dehydro-3,6-dideoxy-D-glucose + NADP+ + H2O <=> CDP-4-dehydro-6-deoxy-D-glucose + NADPH + H+ (R03392, EC 1.17.1.1). Catalysed by CDP-4-dehydro-6-deoxyglucose reductase, E3: BSEPE_0870, BSEPE_1118.
* L-Glutamate + L-Cysteine <=> gamma-L-Glutamyl-L-cysteine. ATP + L-Glutamate + L-Cysteine <=> ADP + Orthophosphate + gamma-L-Glutamyl-L-cysteine (R00894, EC 6.3.2.2). Catalysed by glutamate---cysteine ligase: gshA (BSEPE_1402).
* 1D-myo-Inositol 3-phosphate <=> myo-Inositol. 1D-myo-Inositol 3-phosphate + H2O <=> myo-Inositol + Orthophosphate (R01187, EC 3.1.3.25). Catalysed by myo-inositol-1(or 4)-monophosphatase: suhB (BSEPE_0966).
* (S)-Malate <=> Pyruvate + CO2. (S)-Malate + NADP+ <=> Pyruvate + CO2 + NADPH + H+ (R00216, EC 1.1.1.40). Catalysed by malate dehydrogenase (oxaloacetate-decarboxylating)(NADP+): maeB (BSEPE_0430).
* UDP-alpha-D-galactose <=> UDP-glucose. UDP-glucose <=> UDP-alpha-D-galactose (R00291, EC 5.1.3.2). Catalysed by UDP-glucose 4-epimerase: galE (BSEPE_0706).
* 1-Acyl-sn-glycerol 3-phosphate <=> Phosphatidate. Phosphatidate + CoA <=> 1-Acyl-sn-glycerol 3-phosphate + Acyl-CoA (R02241, EC 2.3.1.51). Catalysed by 1-acyl-sn-glycerol-3-phosphate acyltransferase: plsC (BSEPE_0970).
* (S)-1-Pyrroline-5-carboxylate <=> L-Proline. L-Proline + NAD+ <=> (S)-1-Pyrroline-5-carboxylate + NADH + H+ (R01248, EC 1.5.1.2). Catalysed by pyrroline-5-carboxylate reductase: proC.
* Sedoheptulose 7-phosphate <=> D-glycero-alpha-D-manno-Heptose 7-phosphate (R09769, EC 5.3.1.28). Catalysed by D-sedoheptulose 7-phosphate isomerase: gmhA.
* Prephenate <=> Phenylpyruvate. Prephenate <=> Phenylpyruvate + H2O + CO2 (R01373, EC 4.2.1.51). Catalysed by chorismate mutase / prephenate dehydratase: pheA.
* Phenylpyruvate <=> L-Phenylalanine. L-Phenylalanine + 2-Oxoglutarate <=> Phenylpyruvate + L-Glutamate (R00694, EC 2.6.1.1, 2.6.1.9). Catalysed by aspartate aminotransferase: aspB; histidinol-phosphate aminotransferase: BSEPE_0177, BSEPE_0771.
* L-Arogenate <=> L-Phenylalanine. L-Arogenate <=> L-Phenylalanine + H2O + CO2 (R00691, EC 4.2.1.51). Catalysed by chorismate mutase / prephenate dehydratase: pheA.
* D-Glucose 1-phosphate <=> D-Glucose 6-phosphate (R08639, EC 5.4.2.2). Catalysed by phosphomannomutase / phosphoglucomutase: pmm-.
* Ubiquinone + NADH + H+ => Ubiquinol + NAD+. Ubiquinone + NADH + H+ + 4 H+ <=> Ubiquinol + NAD+ + 4 H+ (R11945, EC 7.1.1.2). Catalysed by NADH-quinone oxidoreductase subunit A: nuoA (BSEPE_0361); NADH-quinone oxidoreductase subunit B: nuoB (BSEPE_0362); NADH-quinone oxidoreductase subunit C: nuoC (BSEPE_0363); NADH-quinone oxidoreductase subunit D: nuoD (BSEPE_0364); NADH-quinone oxidoreductase subunit E: nuoE (BSEPE_0365); NADH-quinone oxidoreductase subunit F: nuoF (BSEPE_0366); NADH-quinone oxidoreductase subunit G: nuoG (BSEPE_0369); NADH-quinone oxidoreductase subunit H: nuoH (BSEPE_0370); NADH-quinone oxidoreductase subunit I: nuoI (BSEPE_0371); NADH-quinone oxidoreductase subunit J: nuoJ (BSEPE_0372); NADH-quinone oxidoreductase subunit K: nuoK (BSEPE_0373); NADH-quinone oxidoreductase subunit L: nuoL (BSEPE_0374); NADH-quinone oxidoreductase subunit M: nuoM (BSEPE_0375); NADH-quinone oxidoreductase subunit N: nuoN (BSEPE_0376).
* D-Ribose 5-phosphate <=> 5-Phospho-alpha-D-ribose 1-diphosphate. ATP + D-Ribose 5-phosphate <=> AMP + 5-Phospho-alpha-D-ribose 1-diphosphate (R01049, EC 2.7.6.1). Catalysed by ribose-phosphate pyrophosphokinase: pRPS (BSEPE_1362).
* Thiosulfate <=> Sulfate. Thiosulfate + 5 H2O + 8 Ferricytochrome c <=> 2 Sulfate + 8 Ferrocytochrome c + 10 H+ (R10151). Catalysed by L-cysteine S-thiosulfotransferase: soxA (BSEPE_0444); L-cysteine S-thiosulfotransferase: soxX (BSEPE_0441); S-sulfosulfanyl-L-cysteine sulfohydrolase: soxB (BSEPE_0262); sulfur-oxidizing protein SoxY: soxY (BSEPE_0442); sulfur-oxidizing protein SoxZ: soxZ (BSEPE_0443).
* 2-Oxoadipate <=> Glutaryl-CoA. 2-Oxoadipate + CoA + NAD+ <=> Glutaryl-CoA + CO2 + NADH + H+ (R01933, EC 1.2.1.-). Catalysed by dihydrolipoyl dehydrogenase: pdhD.
* Malonyl-[acyl-carrier protein] + Hexadecanoyl-[acp] <=> 3-Oxostearoyl-[acp]. Hexadecanoyl-[acp] + Malonyl-[acyl-carrier protein] <=> 3-Oxostearoyl-[acp] + Acyl-carrier protein + CO2 (R07762, EC 2.3.1.179, 2.3.1.41). Catalysed by 3-oxoacyl-[acyl-carrier-protein] synthase I: BSEPE_0137, BSEPE_1340; 3-oxoacyl-[acyl-carrier-protein] synthase II: fabF.
* 3-Oxostearoyl-[acp] <=> (3R)-3-Hydroxyoctadecanoyl-[acyl-carrier protein]. 3-Oxostearoyl-[acp] + NADPH + H+ <=> (3R)-3-Hydroxyoctadecanoyl-[acyl-carrier protein] + NADP+ (R07763, EC 1.1.1.100). Catalysed by 3-oxoacyl-[acyl-carrier protein] reductase: BSEPE_1291, BSEPE_1337.
* (3R)-3-Hydroxyoctadecanoyl-[acyl-carrier protein] <=> (2E)-Octadecenoyl-[acp]. (3R)-3-Hydroxyoctadecanoyl-[acyl-carrier protein] <=> (2E)-Octadecenoyl-[acp] + H2O (R07764, EC 2.3.1.-, 4.2.1.-). Catalysed by 3-hydroxyacyl-[acyl-carrier-protein] dehydratase: BSEPE_0902.
* (2E)-Octadecenoyl-[acp] <=> Octadecanoyl-[acyl-carrier protein]. (2E)-Octadecenoyl-[acp] + NADH + H+ <=> Octadecanoyl-[acyl-carrier protein] + NAD+ (R07765, EC 1.3.1.9). Catalysed by enoyl-[acyl-carrier protein] reductase I: fabI.
* CoA <=> Acyl-carrier protein. CoA + Apo-[acyl-carrier protein] <=> Adenosine 3',5'-bisphosphate + Acyl-carrier protein (R01625, EC 2.7.8.7). Catalysed by holo-[acyl-carrier protein] synthase: acpS (BSEPE_0799).
* 2,5-Dichloro-4-oxohex-2-enedioate <=> 2,5-Dichloro-carboxymethylenebut-2-en-4-olide. 2,5-Dichloro-carboxymethylenebut-2-en-4-olide + H2O <=> 2,5-Dichloro-4-oxohex-2-enedioate (R06835, EC 3.1.1.45). Catalysed by carboxymethylenebutenolidase: BSEPE_0974.
* L-Glutamate <=> L-Glutamine. L-Glutamine + H2O <=> L-Glutamate + Ammonia (R00256, EC 6.3.5.5). Catalysed by carbamoyl-phosphate synthase large subunit: carB; carbamoyl-phosphate synthase small subunit: carA.
* 2-Oxoglutarate <=> L-Glutamate. 2 L-Glutamate + NADP+ <=> L-Glutamine + 2-Oxoglutarate + NADPH + H+ (R00114, EC 1.4.1.13). Catalysed by glutamate synthase (NADPH) large chain: gltB; glutamate synthase (NADPH) small chain: gltD.
* (4R)-4-Hydroxy-2-oxoglutarate <=> L-erythro-4-Hydroxyglutamate. L-erythro-4-Hydroxyglutamate + 2-Oxoglutarate <=> (4R)-4-Hydroxy-2-oxoglutarate + L-Glutamate (R05052, EC 2.6.1.1). Catalysed by aspartate aminotransferase: aspB.
* (4R)-4-Hydroxy-2-oxoglutarate <=> L-erythro-4-Hydroxyglutamate. D-Aspartate + (4R)-4-Hydroxy-2-oxoglutarate <=> Oxaloacetate + L-erythro-4-Hydroxyglutamate (R05053, EC 2.6.1.21). Catalysed by D-alanine transaminase: dat (BSEPE_0541).
* Glyoxylate <=> Glycolate. Glycolate + Acceptor <=> Glyoxylate + Reduced acceptor (R00476, EC 1.1.99.14). Catalysed by glycolate dehydrogenase FAD-linked subunit: glcD; glycolate dehydrogenase FAD-binding subunit: glcE; glycolate dehydrogenase iron-sulfur subunit: glcF.
* L-Serine + Glyoxylate <=> Glycine + Hydroxypyruvate. L-Serine + Pyruvate <=> Hydroxypyruvate + L-Alanine (R00585, EC 2.6.1.51). Catalysed by alanine-glyoxylate transaminase / serine-glyoxylate transaminase / serine-pyruvate transaminase: BSEPE_1170.
* Acetate <=> Acetyl adenylate. ATP + Acetate <=> Diphosphate + Acetyl adenylate (R00316, EC 6.2.1.1). Catalysed by acetyl-CoA synthetase: acs.
* Acetyl adenylate <=> Acetyl-CoA. Acetyl adenylate + CoA <=> AMP + Acetyl-CoA (R00236, EC 6.2.1.1). Catalysed by acetyl-CoA synthetase: acs.
* Pyruvate <=> Acetyl-CoA. Pyruvate + CoA + NAD+ <=> Acetyl-CoA + CO2 + NADH + H+ (R00209, EC 1.2.1.104). Catalysed by pyruvate dehydrogenase E1 component: aceE (BSEPE_0828); dihydrolipoyl dehydrogenase: pdhD; pyruvate dehydrogenase E2 component (dihydrolipoyllysine-residue acetyltransferase): pdhC (BSEPE_0169).
* L-Cysteate <=> 3-Sulfopyruvate. L-Cysteate + 2-Oxoglutarate <=> 3-Sulfopyruvate + L-Glutamate (R02433, EC 2.6.1.1). Catalysed by aspartate aminotransferase: aspB.
* Pyruvate <=> D-Alanine. D-Alanine + 2-Oxoglutarate <=> Pyruvate + D-Glutamate (R01148, EC 2.6.1.21). Catalysed by D-alanine transaminase: dat.
* D-Alanine <=> D-Alanyl-D-alanine. ATP + 2 D-Alanine <=> ADP + Orthophosphate + D-Alanyl-D-alanine (R01150, EC 6.3.2.4). Catalysed by D-alanine-D-alanine ligase: ddl (BSEPE_1113).
* Pyruvate <=> D-Alanine. D-Amino acid + Pyruvate <=> 2-Oxo acid + D-Alanine (R01344, EC 2.6.1.21). Catalysed by D-alanine transaminase: dat.
* Pyruvate <=> Mercaptopyruvate. Mercaptopyruvate + Thioredoxin <=> Hydrogen sulfide + Pyruvate + Thioredoxin disulfide (R03105, EC 2.8.1.2). Catalysed by thiosulfate/3-mercaptopyruvate sulfurtransferase: sseA (BSEPE_1373).
* 3-Sulfinylpyruvate <=> 3-Sulfino-L-alanine. 3-Sulfino-L-alanine + 2-Oxoglutarate <=> 3-Sulfinylpyruvate + L-Glutamate (R02619, EC 2.6.1.1). Catalysed by aspartate aminotransferase: aspB.
* L-Cysteine + [Enzyme]-cysteine <=> [Enzyme]-S-sulfanylcysteine. [Enzyme]-cysteine + L-Cysteine <=> [Enzyme]-S-sulfanylcysteine + L-Alanine (R07460, EC 2.8.1.7). Catalysed by cysteine desulfurase: iscS (BSEPE_0924).
* Mercaptopyruvate <=> L-Cysteine. L-Cysteine + 2-Oxoglutarate <=> Mercaptopyruvate + Glutamate (R00896, EC 2.6.1.1). Catalysed by aspartate aminotransferase: aspB.
* Phosphoenolpyruvate <=> Pyruvate. Nucleoside triphosphate + Pyruvate <=> NDP + Phosphoenolpyruvate (R02320, EC 2.7.1.40). Catalysed by pyruvate kinase: fbaA.
* Oxaloacetate <=> L-Aspartate. L-Aspartate + H2O + Oxygen <=> Oxaloacetate + Ammonia + Hydrogen peroxide (R00357, EC 1.4.3.16). Catalysed by L-aspartate oxidase: nadB.
* Oxaloacetate <=> Pyruvate. Oxaloacetate + 2 Sodium cation <=> Pyruvate + CO2 + 2 Sodium cation (R12212, EC 7.2.4.2). Catalysed by oxaloacetate decarboxylase (Na+ extruding) subunit alpha: oadA (BSEPE_1239); oxaloacetate decarboxylase (Na+ extruding) subunit gamma: oadC (BSEPE_1240); carboxybiotin decarboxylase: oadB (BSEPE_1238).
* 2-Oxoglutarate <=> Succinyl-CoA. 2-Oxoglutarate + CoA + NAD+ <=> Succinyl-CoA + CO2 + NADH + H+ (R08549, EC 1.2.1.105). Catalysed by dihydrolipoyl dehydrogenase: pdhD.
* D-Phenylalanine <=> Phenylpyruvate. D-Phenylalanine + 2-Oxoglutarate <=> Phenylpyruvate + D-Glutamate (R01582, EC 2.6.1.21). Catalysed by D-alanine transaminase: dat.
* Itaconate <=> Itaconyl-CoA. ATP + Itaconate + CoA <=> ADP + Orthophosphate + Itaconyl-CoA (R02404, EC 6.2.1.5). Catalysed by succinyl-CoA synthetase alpha subunit: sucD; succinyl-CoA synthetase beta subunit: sucC.
* D-Fructose 6-phosphate <=> D-Fructose 1,6-bisphosphate. Diphosphate + D-Fructose 6-phosphate <=> Orthophosphate + D-Fructose 1,6-bisphosphate (R00764, EC 2.7.1.90). Catalysed by ATP-dependent phosphofructokinase / diphosphate-dependent phosphofructokinase: pfk.
* GTP <=> Guanosine 3'-diphosphate 5'-triphosphate. ATP + GTP <=> AMP + Guanosine 3'-diphosphate 5'-triphosphate (R00429, EC 2.7.6.5). Catalysed by GTP diphosphokinase / guanosine-3',5'-bis(diphosphate) 3'-diphosphatase: relA (BSEPE_0939).
* Guanosine 3',5'-bis(diphosphate) <=> GDP. Guanosine 3',5'-bis(diphosphate) + H2O <=> GDP + Diphosphate (R00336, EC 3.1.7.2). Catalysed by GTP diphosphokinase / guanosine-3',5'-bis(diphosphate) 3'-diphosphatase: relA.
* GDP <=> GTP. GTP + Pyruvate <=> GDP + Phosphoenolpyruvate (R00430, EC 2.7.1.40). Catalysed by pyruvate kinase: fbaA.
* Xanthosine 5'-phosphate <=> Xanthosine. Xanthosine 5'-phosphate + H2O <=> Xanthosine + Orthophosphate (R02719, EC 3.1.3.5). Catalysed by 5'-nucleotidase: BSEPE_0496; 5'/3'-nucleotidase: surE.
* Xanthosine <=> Xanthine. Xanthosine + Orthophosphate <=> Xanthine + alpha-D-Ribose 1-phosphate (R02297, EC 2.4.2.1). Catalysed by purine/pyrimidine-nucleoside phosphorylase: BSEPE_0330.
* dGTP <=> dGMP. dGTP + H2O <=> dGMP + Diphosphate (R01855, EC 3.6.1.-). Catalysed by XTP/dITP diphosphohydrolase: rdgB (BSEPE_0348).
* Deoxyguanosine <=> dGMP. dGMP + H2O <=> Deoxyguanosine + Orthophosphate (R01968, EC 3.1.3.5). Catalysed by 5'-nucleotidase: BSEPE_0496; 5'/3'-nucleotidase: surE.
* Dihydrofolate <=> Folate. Dihydrofolate + NAD+ <=> Folate + NADH + H+ (R02235, EC 1.5.1.3). Catalysed by dihydrofolate reductase: folA.
* Folate <=> Tetrahydrofolate. Tetrahydrofolate + 2 NAD+ <=> Folate + 2 NADH + 2 H+ (R00937, EC 1.5.1.3). Catalysed by dihydrofolate reductase: folA.
* Tetrahydrofolate <=> 10-Formyltetrahydrofolate. 10-Formyltetrahydrofolate + H2O <=> Formate + Tetrahydrofolate (R00944, EC 3.5.1.10). Catalysed by formyltetrahydrofolate deformylase: purU (BSEPE_1060).
* Folinic acid <=> 5,10-Methenyltetrahydrofolate. ATP + Folinic acid + H+ <=> ADP + Orthophosphate + 5,10-Methenyltetrahydrofolate (R02301, EC 6.3.3.2). Catalysed by 5-formyltetrahydrofolate cyclo-ligase: BSEPE_1449.
* Tetrahydrofolate <=> 10-Formyltetrahydrofolate. L-Methionyl-tRNA + 10-Formyltetrahydrofolate <=> Tetrahydrofolate + N-Formylmethionyl-tRNA (R03940, EC 2.1.2.9). Catalysed by methionyl-tRNA formyltransferase: fmt (BSEPE_1150).
* Tetrahydrofolate <=> 5,10-Methenyltetrahydrofolate. 5'-Phosphoribosylglycinamide + 5,10-Methenyltetrahydrofolate + H2O <=> 5'-Phosphoribosyl-N-formylglycinamide + Tetrahydrofolate (R04326, EC 2.1.2.2). Catalysed by phosphoribosylglycinamide formyltransferase 1: purN.
* Folate <=> Tetrahydrofolate. Tetrahydrofolate + 2 NADP+ <=> Folate + 2 NADPH + 2 H+ (R00940, EC 1.5.1.3). Catalysed by dihydrofolate reductase: folA.
* Dihydrofolate <=> Folate. Dihydrofolate + NADP+ <=> Folate + NADPH + H+ (R02236, EC 1.5.1.3). Catalysed by dihydrofolate reductase: folA.
* Thiosulfate <=> Sulfite. Thiosulfate + Cyanide ion <=> Sulfite + Thiocyanate (R01931, EC 2.8.1.1). Catalysed by thiosulfate/3-mercaptopyruvate sulfurtransferase: sseA.
* P1,P4-Bis(5'-adenosyl)tetraphosphate <=> ADP. P1,P4-Bis(5'-adenosyl)tetraphosphate + H2O <=> 2 ADP (R00125, EC 3.6.1.41). Catalysed by bis(5'-nucleosyl)-tetraphosphatase (symmetrical): apaH (BSEPE_0897).
* AMP <=> Adenosine. ATP + Adenosine <=> ADP + AMP (R00185, EC 2.7.1.20). Catalysed by adenosine kinase: BSEPE_1516.
* Adenosine <=> Adenine. Adenosine + Orthophosphate <=> Adenine + alpha-D-Ribose 1-phosphate (R01561, EC 2.4.2.1). Catalysed by purine-nucleoside/S-methyl-5'-thioadenosine phosphorylase / adenosine deaminase: yfiH; purine/pyrimidine-nucleoside phosphorylase: BSEPE_0330.
* 3',5'-Cyclic AMP <=> AMP. 3',5'-Cyclic AMP + H2O <=> AMP (R00191, EC 3.1.4.53). Catalysed by 3',5'-cyclic-AMP phosphodiesterase: icc (BSEPE_0498).
* dATP <=> dADP. dATP + Pyruvate <=> dADP + Phosphoenolpyruvate (R01138, EC 2.7.1.40). Catalysed by pyruvate kinase: fbaA.
* dADP <=> dAMP. ATP + dAMP <=> ADP + dADP (R01547, EC 2.7.4.3). Catalysed by adenylate kinase: adk.
* dAMP <=> Deoxyadenosine. dAMP + H2O <=> Deoxyadenosine + Orthophosphate (R02088, EC 3.1.3.5). Catalysed by 5'-nucleotidase: BSEPE_0496; 5'/3'-nucleotidase: surE.
* S-Sulfanylglutathione <=> Sulfite. S-Sulfanylglutathione + Oxygen + H2O <=> Glutathione + Sulfite (R08678, EC 1.13.11.18). Catalysed by sulfur dioxygenase: BSEPE_1205.
